# Oxidative phosphorylation - Sphingomonas sp. So64.6b
KEGG pathway spso00190
Organism: Sphingomonas sp. So64.6b (Prokaryotes > Bacteria > Alphaproteobacteria > Sphingomonas)
Genes are placed on KEGG's reference pathway by orthology. The organism may not use every step.
Only part of this genome's gene assignments is listed here.
Class: Metabolism > Energy metabolism

## Reactions
  Succinate + Quinone => Fumarate + Hydroquinone. Quinone + Succinate <=> Hydroquinone + Fumarate (R02164, EC 1.3.5.1). Catalysed by succinate dehydrogenase membrane anchor subunit: sdhD (G4G27_02575).
  Ubiquinone + NADH + H+ => Ubiquinol + NAD+. Ubiquinone + NADH + H+ + 4 H+ <=> Ubiquinol + NAD+ + 4 H+ (R11945, EC 7.1.1.2). Catalysed by NADH-quinone oxidoreductase subunit A: ndhC (G4G27_10105); NADH-quinone oxidoreductase subunit F: nuoF (G4G27_10070); NADH-quinone oxidoreductase subunit H: nuoH (G4G27_10055); NADH-quinone oxidoreductase subunit I: nuoI (G4G27_10050); NADH-quinone oxidoreductase subunit K: nuoK (G4G27_10040); NADH-quinone oxidoreductase subunit L: nuoL (G4G27_10035); NADH-quinone oxidoreductase subunit N: nuoN (G4G27_10025).

## Other genes on the map
  cydB (G4G27_10860): cytochrome bd ubiquinol oxidase subunit II [K00426; EC 7.1.1.7]
  atpD (G4G27_11695): F-type H+/Na+-transporting ATPase subunit beta [K02112; EC 7.1.2.2, 7.2.2.1]
  ctaD (G4G27_19885): cytochrome c oxidase subunit I [K02274; EC 7.1.1.9]
  coxB (G4G27_19890): cytochrome c oxidase subunit II [K02275; EC 7.1.1.9]
  cyoB (G4G27_11225): cytochrome o ubiquinol oxidase subunit I [K02298; EC 7.1.1.3]
  cyoD (G4G27_11215): cytochrome o ubiquinol oxidase subunit IV [K02300]
  ppk2 (G4G27_08355): polyphosphate kinase [K22468; EC 2.7.4.34]

## Modules complete in this genome
  NADH:quinone oxidoreductase, prokaryotes (M00144)
  Succinate dehydrogenase, prokaryotes (M00149)
  Cytochrome c oxidase, prokaryotes (M00155)
  F-type ATPase, prokaryotes and chloroplasts (M00157)
